Leuconostoc_mesenteroides_subsp_cremoris_ATCC_19254 (opencobra/cobratoolbox): Ubiquinone and other terpenoid-quinone biosynthesis
Organism: Leuconostoc mesenteroides
7 reactions and 6 genes.

- 2-Demethylmenaquinone 8 + S-Adenosyl-L-methionine <=> S-Adenosyl-L-homocysteine + H+ + Menaquinone 8 in the cytosol. S-adenosylmethione:2-demthylmenaquinone methyltransferase (menaquinone 8), encoded by 586220.3.peg.1118.
- S-Adenosyl-L-methionine + Demethylphylloquinone <=> S-Adenosyl-L-homocysteine + H+ + phylloquinone in the cytosol. 2-heptaprenyl-1,4-naphthoquinone methyltransferase (EC 2.1.1.163), encoded by 586220.3.peg.1118 or 586220.3.peg.1118.
- chorismate <=> Isochorismate in the cytosol. isochorismate synthase (EC 5.4.4.2), encoded by 586220.3.peg.947 or 586220.3.peg.947.
- 2-Oxoglutarate + H+ + Isochorismate => 2-Succinyl-5-enolpyruvyl-6-hydroxy-3-cyclohexene-1-carboxylate + CO2 in the cytosol. 2-succinyl-5-enolpyruvyl-6-hydroxy-3-cyclohexene-1-carboxylic-acid synthase, encoded by 586220.3.peg.946.
- 2-Succinyl-6-hydroxy-2,4-cyclohexadiene-1-carboxylate => H2O + o-Succinylbenzoate in the cytosol. O-succinylbenzoate-CoA synthase (EC 4.2.1.113), encoded by 586220.3.peg.944.
- ATP + CoA + o-Succinylbenzoate => AMP + Diphosphate + O-Succinylbenzoyl-CoA in the cytosol. o-succinylbenzoate-CoA ligase (EC 6.2.1.26), encoded by 586220.3.peg.1117.
- O-Succinylbenzoyl-CoA => CoA + 1,4-Dihydroxy-2-naphthoate in the cytosol. naphthoate synthase (EC 4.1.3.36), encoded by 586220.3.peg.1575.